Pathway: Microbial metabolism in diverse environments - Tistrella bauzanensis L16
KEGG pathway tbj01120
Organism: Tistrella bauzanensis L16
Projected from a reference pathway through KEGG orthologs, so not all of it need apply to this organism.
Only part of this genome's gene assignments is listed here.
Class: Pathway map

Reactions:
  (R)-Methylmalonyl-CoA <=> Succinyl-CoA (R00833, EC 5.4.99.2). Catalysed by methylmalonyl-CoA mutase: scpA (P7L64_08965).
  Fumarate <=> (S)-Malate. (S)-Malate <=> Fumarate + H2O (R01082, EC 4.2.1.2). Catalysed by fumarate hydratase, class II: fumC (P7L64_26370).
  Succinate <=> Succinyl-CoA. ATP + Succinate + CoA <=> ADP + Orthophosphate + Succinyl-CoA (R00405, EC 6.2.1.5). Catalysed by succinyl-CoA synthetase alpha subunit: sucD (P7L64_21545).
  Pyruvate <=> Phosphoenolpyruvate. ATP + Pyruvate <=> ADP + Phosphoenolpyruvate (R00200, EC 2.7.1.40). Catalysed by pyruvate kinase: pyk (P7L64_11885).
  Pyruvate <=> Acetyl-CoA. Pyruvate + CoA + NAD+ <=> Acetyl-CoA + CO2 + NADH + H+ (R00209, EC 1.2.1.104). Catalysed by dihydrolipoyl dehydrogenase: lpdA (P7L64_13655), lpdA (P7L64_21530), lpdA (P7L64_22725).
  2-Oxoglutarate <=> Succinyl-CoA. 2-Oxoglutarate + CoA + NAD+ <=> Succinyl-CoA + CO2 + NADH + H+ (R08549, EC 1.2.1.105). Catalysed by dihydrolipoyl dehydrogenase: lpdA.
  L-Glutamate <=> L-Glutamyl-tRNA(Glu). tRNA(Glu) + L-Glutamate + ATP <=> L-Glutamyl-tRNA(Glu) + Diphosphate + AMP (R05578, EC 6.1.1.17). Catalysed by glutamyl-tRNA synthetase: gltX (P7L64_10590), gltX (P7L64_12265).
  4-Maleylacetoacetate <=> 4-Fumarylacetoacetate (R03181, EC 5.2.1.2). Catalysed by maleylacetoacetate isomerase: maiA (P7L64_09780).
  2,5-Dihydroxybenzoate <=> Maleylpyruvate. 2,5-Dihydroxybenzoate + Oxygen <=> Maleylpyruvate (R02656, EC 1.13.11.4). Catalysed by gentisate 1,2-dioxygenase: P7L64_01140.
  Allantoate <=> (S)-Ureidoglycolate + Urea. Allantoate + H2O <=> (S)-Ureidoglycolate + Urea (R02422, EC 3.5.3.4). Catalysed by allantoicase: alc (P7L64_08320).
  Acrylamide <=> Acrylonitrile. Acrylamide <=> Acrylonitrile + H2O (R05379, EC 4.2.1.84). Catalysed by nitrile hydratase subunit alpha: nthA (P7L64_01865), nthA (P7L64_20635); nitrile hydratase subunit beta: nthB (P7L64_01870), nthB (P7L64_20640).
  LL-2,6-Diaminoheptanedioate <=> meso-2,6-Diaminoheptanedioate (R02735, EC 5.1.1.7). Catalysed by diaminopimelate epimerase: dapF (P7L64_23590).
  2,3,4,5-Tetrahydrodipicolinate <=> (2S,4S)-4-Hydroxy-2,3,4,5-tetrahydrodipicolinate. 2,3,4,5-Tetrahydrodipicolinate + NAD+ + H2O <=> (2S,4S)-4-Hydroxy-2,3,4,5-tetrahydrodipicolinate + NADH + H+ (R04198, EC 1.17.1.8). Catalysed by 4-hydroxy-tetrahydrodipicolinate reductase: dapB (P7L64_04915), dapB (P7L64_24935).
  2,3,4,5-Tetrahydrodipicolinate <=> (2S,4S)-4-Hydroxy-2,3,4,5-tetrahydrodipicolinate. 2,3,4,5-Tetrahydrodipicolinate + NADP+ + H2O <=> (2S,4S)-4-Hydroxy-2,3,4,5-tetrahydrodipicolinate + NADPH + H+ (R04199, EC 1.17.1.8). Catalysed by 4-hydroxy-tetrahydrodipicolinate reductase: dapB.
  2,3,4,5-Tetrahydrodipicolinate <=> N-Succinyl-2-L-amino-6-oxoheptanedioate. Succinyl-CoA + 2,3,4,5-Tetrahydrodipicolinate + H2O <=> CoA + N-Succinyl-2-L-amino-6-oxoheptanedioate (R04365, EC 2.3.1.117). Catalysed by 2,3,4,5-tetrahydropyridine-2,6-dicarboxylate N-succinyltransferase: dapD (P7L64_06640).
  Phenylacetonitrile <=> 2-Phenylacetamide. Phenylacetonitrile + H2O <=> 2-Phenylacetamide (R07854, EC 4.2.1.84). Catalysed by nitrile hydratase subunit alpha: nthA; nitrile hydratase subunit beta: nthB.
  Bromoxynil <=> 3,5-Dibromo-4-hydroxybenzamide. Bromoxynil + H2O <=> 3,5-Dibromo-4-hydroxybenzamide (R07780, EC 4.2.1.84). Catalysed by nitrile hydratase subunit alpha: nthA; nitrile hydratase subunit beta: nthB.
  Benzonitrile <=> Benzamide. Benzonitrile + H2O <=> Benzamide (R05596, EC 4.2.1.84). Catalysed by nitrile hydratase subunit alpha: nthA; nitrile hydratase subunit beta: nthB.
